Exchange/demand reaction in Helicobacter pylori GAM80Ai
Subsystem of AGORA2 Helicobacter pylori GAM80Ai, a genome-scale metabolic model of Helicobacter pylori GAM80Ai, version 2.01. It holds 125 reactions and 104 genes.
Reactions are grouped by the subsystem they have in other AGORA2 strains.

1. Demand for ATP, Cytosolic (DM_atp_c_)
   ATP + H2O -> ADP + H+ + phosphate  (cytoplasm)

2. DNA replication (dreplication)
   -> DNA replication  (cytoplasm)
   Genes: HMPREF1426_RS09145 and HMPREF1426_RS07875 and unknown gene and (WP_001964024.1 or HMPREF1426_RS07525) and unknown genes and (HMPREF1426_RS04750 or WP_001963395.1) and HMPREF1426_RS03035 and unknown genes and (WP_000482438.1 or HMPREF1426_RS10270) and HMPREF1426_RS08905 and HMPREF1426_RS07015 and (HMPREF1426_RS04235 or HMPREF1426_RS08200 or WP_001963288.1) and unknown genes and (WP_001963201.1 or HMPREF1426_RS03765) and unknown genes and HMPREF1426_RS07520 and unknown genes

3. Protein biosynthesis (pbiosynthesis)
   -> Protein biosynthesis  (cytoplasm)
   Genes: HMPREF1426_RS05095 and HMPREF1426_RS07480 and HMPREF1426_RS07975 and HMPREF1426_RS08535 and HMPREF1426_RS09995 and HMPREF1426_RS08530 and HMPREF1426_RS05945 and HMPREF1426_RS05465 and HMPREF1426_RS02960 and HMPREF1426_RS09935 and HMPREF1426_RS04435 and HMPREF1426_RS09900 and HMPREF1426_RS04930 and HMPREF1426_RS10030 and HMPREF1426_RS10265 and HMPREF1426_RS09990 and HMPREF1426_RS07695 and HMPREF1426_RS08275 and unknown gene and HMPREF1426_RS09445 and unknown gene and (WP_001964294.1 or HMPREF1426_RS08855) and HMPREF1426_RS10025 and HMPREF1426_RS03885 and HMPREF1426_RS07810 and HMPREF1426_RS08485 and HMPREF1426_RS08510 and HMPREF1426_RS02980 and HMPREF1426_RS04405 and HMPREF1426_RS09965 and HMPREF1426_RS05080 and HMPREF1426_RS04870 and HMPREF1426_RS08645 and HMPREF1426_RS03365 and HMPREF1426_RS09910 and HMPREF1426_RS09960 and HMPREF1426_RS02570 and HMPREF1426_RS09945 and HMPREF1426_RS08555 and HMPREF1426_RS09930 and HMPREF1426_RS09950 and HMPREF1426_RS04400 and HMPREF1426_RS06700 and HMPREF1426_RS04855 and HMPREF1426_RS08515 and HMPREF1426_RS09975 and HMPREF1426_RS09390 and HMPREF1426_RS06480 and HMPREF1426_RS04135 and HMPREF1426_RS09920 and HMPREF1426_RS10020 and HMPREF1426_RS06050 and HMPREF1426_RS08520 and HMPREF1426_RS02950 and HMPREF1426_RS10040 and HMPREF1426_RS03115 and HMPREF1426_RS03330 and HMPREF1426_RS03190 and HMPREF1426_RS05090 and HMPREF1426_RS10230 and HMPREF1426_RS09135 and HMPREF1426_RS09905 and HMPREF1426_RS09940 and HMPREF1426_RS05375 and HMPREF1426_RS10015 and HMPREF1426_RS09955 and HMPREF1426_RS09980 and HMPREF1426_RS05950 and HMPREF1426_RS09985 and HMPREF1426_RS09925 and HMPREF1426_RS09915 and unknown gene and HMPREF1426_RS09970 and HMPREF1426_RS07580 and HMPREF1426_RS03110 and (HMPREF1426_RS07430 or WP_001964003.1) and HMPREF1426_RS10275

4. RNA transcription (rtranscription)
   -> RNA transcription  (cytoplasm)
   Genes: unknown gene and (HMPREF1426_RS07815 or WP_001936629.1) and unknown gene and HMPREF1426_RS08525 and HMPREF1426_RS08150 and unknown genes and HMPREF1426_RS02975 and (HMPREF1426_RS04380 or WP_025448206.1) and HMPREF1426_RS09015 and (WP_025448274.1 or HMPREF1426_RS07715) and HMPREF1426_RS10035 and HMPREF1426_RS08525

Boundary reactions, cytoplasm, leaves the system: 4-Hydroxy-benzyl alcohol; 5-deoxyribose; 5-Methylthio-D-ribose; S-Adenosyl-4-methylthio-2-oxobutanoate; Sodium; Biotin; 5-Deoxyadenosine; L-homocysteine.

Boundary reactions, cytoplasm, both ways: 4,5-dihydroxy-2,3-pentanedione; Produced biomass; Sulfur.

Boundary reactions, extracellular, both ways: 7-Aminoclonazepam; chenodeoxycholate; Acetate; Acetoacetate; Adenosylcobalamin; 2-Oxoglutarate; L-alanine; L-alanyl-L-aspartate; L-alanyl-L-glutamine; L-alanyl-L-glutamate; L-alanylglycine; L-alanyl-L-histidine; L-alanyl-L-leucine; L-alanyl-L-threonine; 7-Amino Nitrozepam; D-Arabinose; L-arginine; L-asparagine; L-aspartate; Biotin; Butyrate; benzoate; Benzamide; calcium(2+); L-cysteinylglycine; Chloramphenicol; Cholate; Chloride; Carbon dioxide; Co2+; Cu2+; L-cysteine; Clonazepam; deoxycholic acid; glycochenodeoxycholate; Fe2+; Fe3+; Folate; Fumarate; D-Galactose; glycocholate; D-glucose; D-gluconate; L-glutamine; L-glutamate; Glycine; Glycyl-L-asparagine; Glycyl-L-aspartate; glycine betaine; Glycerol; Gly-Cys; Glycyl-L-glutamine; Glycyl-L-glutamate; Glycylleucine; Glycyl-L-methionine; Glycylphenylalanine; Glycylproline; Glycyl-L-tyrosine; proton; Water; Hydrogen sulfide; L-histidine; Hypoxanthine; L-isoleucine; potassium; L-lactate; L-leucine; L-lysine; L-malate; D-Methionine; L-methionine; L-methionyl-L-alanine; L-methionine-R-sulfoxide; L-Methionine Sulfoxide; magnesium; Mn2+; Menaquinone 8; Sodium; Nicotinamide; Nitrosochloramphenicol; Ammonium; nickel; Nitrite; Nitrazepam, Benzalin, Neozepam; O2; L-phenylalanine; Protoheme; hydrogenphosphate; Pimelate; (R)-Pantothenate; Diphosphate; L-proline; Putrescine; Pyridoxal; Pyridoxine; Pyruvate; Riboflavin; L-serine; sulfate; Spermidine; Succinate; Taurine; taurocholate; taurochenodeoxycholate; Taurodeoxycholic acid; Thiamin; Thymidine; Urea; L-valine; Zinc.